Ralstonia solanacearum (kerima01/FluxAnalysis_Ralstonia): Molybdenum cofactor biosynthesis
Organism: Ralstonia solanacearum
7 reactions and 11 genes.

1. cyclic pyranopterin monophosphate synthase (CPMPS), EC 4.1.99.18
   H2O + GTP -> cyclic pyranopterin monophosphate + Diphosphate  (cytoplasm)
   Genes: RSc0560 and RSc1039

2. molybdopterin_synthase (MPTS)
   2 MoaD Protein with thiocarboxylate + Copper 2 + cyclic pyranopterin monophosphate -> 5 proton H + molybdopterin + 2 MoaD Protein with carboxylate  (cytoplasm)
   Genes: RSc1331 and RSc1332

3. molybdopterin guanine dinucleotide synthase (MOGDS)
   proton H + GTP + molybdenum_cofactor -> Diphosphate + molybdopterin guanine dinucleotide  (cytoplasm)
   Genes: RSc1038 or (RSc1038 and RSp0978)

4. molybdenum cofactor synthase (MOCOS)
   Molybdate + adenylated_molybdopterin + 2 proton H -> H2O + Copper 2 + AMP + molybdenum_cofactor  (cytoplasm)
   Genes: RSc1330 or RSc1037

5. molybdopterin_adenylyltransferase (MPTAT), EC 2.7.7.75
   proton H + ATP + molybdopterin -> Diphosphate + adenylated_molybdopterin  (cytoplasm)
   Genes: RSc0943

6. molybdopterin synthase sulfurylase (MPTSS)
   proton H + MoaD Protein with carboxylate + ATP -> Diphosphate + MoaD Protein with bound AMP  (cytoplasm)
   Genes: RSc0351

7. MoaD sulfuration nadh assumed (MOADSUx)
   Nicotinamide adenine dinucleotide reduced + MoaD Protein with bound AMP + IscS with bound sulfur -> Nicotinamide adenine dinucleotide + MoaD Protein with thiocarboxylate + IscS sulfur acceptor protein + AMP  (cytoplasm)
   Genes: RSc1331 and RSc1019

Genes: RSc1331, RSc1332, RSc1038, RSp0978, RSc1330, RSc1037, RSc0943, RSc1019, RSc0560, RSc1039, RSc0351